One subsystem of eciML1515-basic (HanhanXioyoge/ECOMAP), a genome-scale metabolic model of Escherichia coli str. K-12 substr. MG1655: 19 reactions and 14 genes.
The model file names no subsystems; reactions are grouped by the subsystem or pathway that their identifiers have in BiGG, VMH, KEGG or MetaCyc, so a group may be only a fragment of its pathway.

1. 2-dehydro-3-deoxy-phosphogluconate aldolase, EC 4.1.2.14, 4.1.2.55
   2-Dehydro-3-deoxy-D-gluconate 6-phosphate + 0.0217958 prot_pool -> Glyceraldehyde 3-phosphate + Pyruvate  (cytosol)
   Genes: eda [b1850]

2. Transaldolase, EC 2.2.1.2
   Glyceraldehyde 3-phosphate + Sedoheptulose 7-phosphate + 0.752543 prot_pool -> D-Erythrose 4-phosphate + D-Fructose 6-phosphate  (cytosol)
   Genes: talB [b0008] or talA [b2464]

3. Sedoheptulose 1,7-bisphosphate D-glyceraldehyde-3-phosphate-lyase (reversible), EC 4.1.2.13
   Dihydroxyacetone phosphate + D-Erythrose 4-phosphate + 5437.08 prot_pool -> Sedoheptulose 1,7-bisphosphate  (cytosol)
   Genes: fbaA [b2925]

4. Sedoheptulose 1,7-bisphosphate D-glyceraldehyde-3-phosphate-lyase, EC 4.1.2.13
   Sedoheptulose 1,7-bisphosphate + 3624.72 prot_pool -> Dihydroxyacetone phosphate + D-Erythrose 4-phosphate  (cytosol)
   Genes: fbaA [b2925]

5. Transaldolase (reversible), EC 2.2.1.2
   D-Erythrose 4-phosphate + D-Fructose 6-phosphate + 0.427208 prot_pool -> Glyceraldehyde 3-phosphate + Sedoheptulose 7-phosphate  (cytosol)
   Genes: talB [b0008] or talA [b2464]

6. Transketolase (reversible), EC 2.2.1.1
   Glyceraldehyde 3-phosphate + Sedoheptulose 7-phosphate + 0.164687 prot_pool -> Alpha-D-Ribose 5-phosphate + D-Xylulose 5-phosphate  (cytosol)
   Genes: tktA [b2935] or tktB [b2465]

7. Ribose-5-phosphate isomerase, EC 5.3.1.6
   Alpha-D-Ribose 5-phosphate + 0.00212606 prot_pool -> D-Ribulose 5-phosphate  (cytosol)
   Genes: rpiA [b2914] or rpiB [b4090]

8. Ribulose 5-phosphate 3-epimerase, EC 5.1.3.1
   D-Ribulose 5-phosphate + 0.000960642 prot_pool -> D-Xylulose 5-phosphate  (cytosol)
   Genes: rpe [b3386]

9. Ribulose 5-phosphate 3-epimerase (reversible), EC 5.1.3.1
   D-Xylulose 5-phosphate + 0.00524658 prot_pool -> D-Ribulose 5-phosphate  (cytosol)
   Genes: rpe [b3386]

10. Ribose-5-phosphate isomerase (reversible), EC 5.3.1.6
   D-Ribulose 5-phosphate + 0.000112945 prot_pool -> Alpha-D-Ribose 5-phosphate  (cytosol)
   Genes: rpiA [b2914] or rpiB [b4090]

11. Transketolase, EC 2.2.1.1
   Alpha-D-Ribose 5-phosphate + D-Xylulose 5-phosphate + 0.164687 prot_pool -> Glyceraldehyde 3-phosphate + Sedoheptulose 7-phosphate  (cytosol)
   Genes: tktA [b2935] or tktB [b2465]

12. Transketolase (reversible), EC 2.2.1.1
   D-Fructose 6-phosphate + Glyceraldehyde 3-phosphate + 0.164687 prot_pool -> D-Erythrose 4-phosphate + D-Xylulose 5-phosphate  (cytosol)
   Genes: tktA [b2935] or tktB [b2465]

13. Transketolase, EC 2.2.1.1
   D-Erythrose 4-phosphate + D-Xylulose 5-phosphate + 0.164687 prot_pool -> D-Fructose 6-phosphate + Glyceraldehyde 3-phosphate  (cytosol)
   Genes: tktA [b2935] or tktB [b2465]

14. Phosphofructokinase (s7p), EC 2.7.1.11
   ATP + Sedoheptulose 7-phosphate + 38.7133 prot_pool -> ADP + H+ + Sedoheptulose 1,7-bisphosphate  (cytosol)
   Genes: pfkA [b3916]

15. 6-phosphogluconate dehydratase, EC 4.2.1.12
   6-Phospho-D-gluconate + 2.45993 prot_pool -> 2-Dehydro-3-deoxy-D-gluconate 6-phosphate + H2O  (cytosol)
   Genes: edd [b1851]

16. Glucose 6-phosphate dehydrogenase, EC 1.1.1.363, 1.1.1.49
   D-Glucose 6-phosphate + NADP+ + 0.0537269 prot_pool -> 6-phospho-D-glucono-1,5-lactone + H+ + NADPH  (cytosol)
   Genes: zwf [b1852]

17. Glucose 6-phosphate dehydrogenase (reversible), EC 1.1.1.363, 1.1.1.49
   6-phospho-D-glucono-1,5-lactone + H+ + NADPH + 0.0537269 prot_pool -> D-Glucose 6-phosphate + NADP+  (cytosol)
   Genes: zwf [b1852]

18. 6-phosphogluconolactonase, EC 3.1.1.31
   6-phospho-D-glucono-1,5-lactone + H2O + 0.00298699 prot_pool -> 6-Phospho-D-gluconate + H+  (cytosol)
   Genes: pgl [b0767]

19. Phosphogluconate dehydrogenase, EC 1.1.1.44, 1.1.1.351
   6-Phospho-D-gluconate + NADP+ + 0.0440009 prot_pool -> CO2 + NADPH + D-Ribulose 5-phosphate  (cytosol)
   Genes: gnd [b2029]

Subsystem: Pentose phosphate pathway